# Cardiolipin Biosynthesis CL(i-15:0/19:0/a-21:0/i-24:0) (SMP0711014)

Organism: Rattus norvegicus
Category: Metabolite Pathway / Metabolic
Propagated by homology from SMP0245814

## Summary
Cardiolipin (CL) is an important component of the inner mitochondrial membrane where it constitutes about 20% of the total lipid composition. It is essential for the optimal function of numerous enzymes that are involved in mitochondrial energy metabolism (Wikipedia). Cardiolipin biosynthesis occurs mainly in the mitochondria, but there also exists an alternative synthesis route for CDP-diacylglycerol that takes place in the endoplasmic reticulum. This second route may supplement this pathway. All membrane-localized enzymes are coloured dark green in the image. First, dihydroxyacetone phosphate (or glycerone phosphate) from glycolysis is used by the cytosolic enzyme glycerol-3-phosphate dehydrogenase [NAD(+)] to synthesize sn-glycerol 3-phosphate. Second, the mitochondrial outer membrane enzyme glycerol-3-phosphate acyltransferase esterifies an acyl-group to the sn-1 position of sn-glycerol 3-phosphate to form 1-acyl-sn-glycerol 3-phosphate (lysophosphatidic acid or LPA). Third, the enzyme 1-acyl-sn-glycerol-3-phosphate acyltransferase converts LPA into phosphatidic acid (PA or 1,2-diacyl-sn-glycerol 3-phosphate) by esterifying an acyl-group to the sn-2 position of the glycerol backbone. PA is then transferred to the inner mitochondrial membrane to continue cardiolipin synthesis. Fourth, magnesium-dependent phosphatidate cytidylyltransferase catalyzes the conversion of PA into CDP-diacylglycerol. Fifth, CDP-diacylglycerol--glycerol-3-phosphate 3-phosphatidyltransferase synthesizes phosphatidylglycerophosphate (PGP). Sixth, phosphatidylglycerophosphatase and protein-tyrosine phosphatase dephosphorylates PGP to form phosphatidylglycerol (PG). Last, cardiolipin synthase catalyzes the synthesis of cardiolipin by transferring a phosphatidyl group from a second CDP-diacylglycerol to PG. It requires a divalent metal cation cofactor.

## References
PMID 15057822, PMID 22673903, PMID 15489334, PMID 15632090